bin.1.orig (franciscozorrilla/metaGEM): Amino Acid Metabolism
Organism: an organism or community that the file does not name
4 reactions and 3 genes.
The model file names no subsystems; reactions are grouped by the subsystem or pathway that their identifiers have in BiGG, VMH, KEGG or MetaCyc, so a group may be only a fragment of its pathway.

reaction | equation | compartment | EC | gene rule | PMID
L-alanine dehydrogenase | L-Alanine + H2O + NAD+ -> H+ + NADH + Ammonium + Pyruvate | cytosol | 1.4.1.1 | NODE_7048_length_1158_cov_1_475975 | -
Pyridoxal-5-phosphate synthase | Glyceraldehyde 3-phosphate + L-Glutamine + Alpha-D-Ribose 5-phosphate -> L-Glutamate + H+ + 3 H2O + Phosphate + Pyridoxal 5'-phosphate | cytosol | - | NODE_6134_length_1246_cov_2_042821 | -
Ornithine transacetylase | N2-Acetyl-L-ornithine + L-Glutamate <-> N-Acetyl-L-glutamate + Ornithine | cytosol | 2.3.1.35 | NODE_6026_length_1257_cov_2_445923 | -
Phosphoserine:homoserine phosphotransferase | L-Homoserine + O-Phospho-L-serine -> O-Phospho-L-homoserine + L-Serine | cytosol | - | - | -

Genes: NODE_7048_length_1158_cov_1_475975, NODE_6026_length_1257_cov_2_445923, NODE_6134_length_1246_cov_2_042821